Fructose and mannose metabolism in Lactobacillus reuteri ERR2221127
Subsystem of AGORA2 Lactobacillus reuteri ERR2221127, a genome-scale metabolic model of Lactobacillus reuteri ERR2221127, version 2.01. It holds 8 reactions and 8 genes.
Reactions are grouped by the subsystem they have in other AGORA2 strains.

reaction | equation | compartment | EC | gene rule | PMID
FBA2: D-Fructose 1-Phosphate D-Glyceraldehyde-3-Phosphate-Lyase | D-Fructose 1-phosphate <=> Dihydroxyacetone phosphate + D-Glyceraldehyde | cytoplasm | 4.1.2.13 | ERR2221127.contigs.RAST.CDS.472 | -
MAN1PT2: Mannose-1-Phosphate Guanylyltransferase (GDP) | GDP + proton + D-Mannose 1-phosphate => GDP-alpha-D-mannose(2-) + hydrogenphosphate | cytoplasm | 2.7.7.22 | - | -
MANA4: Alpha-galactosidase (EC 3.2.1.22) | Water + mannotriose (beta-1,4) <=> D-Galactose + Melibiose | cytoplasm | 3.2.1.22 | ERR2221127.contigs.RAST.CDS.460 | -
PMANMi: Phosphomannomutase, irreversible | D-Mannose 1-phosphate => D-Mannose 6-phosphate | cytoplasm | - | ERR2221127.contigs.RAST.CDS.1564 | -
MAN6PI: Mannose-6-Phosphate Isomerase | D-Mannose 6-phosphate <=> D-Fructose 6-phosphate | cytoplasm | 5.3.1.8 | ERR2221127.contigs.RAST.CDS.324 or ERR2221127.contigs.RAST.CDS.325 | -
F6PE4PL: D-Fructose-6-phosphate D-erythrose-4-phosphate-lyase | D-Fructose 6-phosphate + hydrogenphosphate => Acetyl phosphate + D-Erythrose 4-phosphate + Water | cytoplasm | 4.1.2.22 | ERR2221127.contigs.RAST.CDS.1393 | -
SBTD_D2: D-Sorbitol Dehydrogenase (D-Fructose Producing) | Nicotinamide adenine dinucleotide + D-glucitol => D-Fructose + proton + Nicotinamide adenine dinucleotide - reduced | cytoplasm | 1.1.1.14, 1.1.1.15 | ERR2221127.contigs.RAST.CDS.1788 | -
HEX7: Hexokinase (D-Fructose:ATP) | ATP + D-Fructose => ADP + D-Fructose 6-phosphate + proton | cytoplasm | 2.7.1.1, 2.7.1.4 | ERR2221127.contigs.RAST.CDS.458 | -